One subsystem of agita_genomic (mishakula-group/Dechloromonas_agitata_GSM), a genome-scale metabolic model of an organism or community that the file does not name: 1030 reactions and 615 genes (part 7 of 8).
The model file names no subsystems; reactions are grouped by the subsystem or pathway that their identifiers have in BiGG, VMH, KEGG or MetaCyc, so a group may be only a fragment of its pathway.

736. phosphoribosylglycinamide formyltransferase
   5-phospho-ribosyl-glycineamide [zr20_c] + 0.01 zr20_GARFT_zr20_c upper bound [fraction_reaction] + 10-formyl-tetrahydrofolate [zr20_c] → 5'-phosphoribosyl-N-formylglycineamide [zr20_c] + H+ [zr20_c] + tetrahydrofolate [zr20_c]
   Genes: zr20_MEALZ_1356

737. formate-tetrahydrofolate ligase
   0.01 zr20_FTHFLi_zr20_c upper bound [fraction_reaction] + ATP [zr20_c] + formate [zr20_c] + tetrahydrofolate [zr20_c] ⇌ 0.01 zr20_FTHFLi_zr20_c lower bound [fraction_reaction] + 10-formyl-tetrahydrofolate [zr20_c] + ADP [zr20_c] + phosphate [zr20_c]
   Genes: zr20_MEALZ_3224

738. phosphoribosylaminoimidazolecarboxamide formyltransferase
   10-formyl-tetrahydrofolate [zr20_c] + 0.01 zr20_AICART_zr20_c upper bound [fraction_reaction] + aminoimidazole carboxamide ribonucleotide [zr20_c] → phosphoribosyl-formamidoarboxamide [zr20_c] + tetrahydrofolate [zr20_c]
   Genes: zr20_MEALZ_2305

739. imp cyclohydrolase
   0.01 zr20_IMPC_zr20_c upper bound [fraction_reaction] + phosphoribosyl-formamidoarboxamide [zr20_c] → H2O [zr20_c] + IMP [zr20_c]
   Genes: zr20_MEALZ_2305

740. adenylosuccinate synthetase
   GTP [zr20_c] + IMP [zr20_c] + L-aspartate [zr20_c] + 0.01 zr20_ADSS_zr20_c upper bound [fraction_reaction] → GDP [zr20_c] + adenylo-succinate [zr20_c] + 2 H+ [zr20_c] + phosphate [zr20_c]
   Genes: zr20_MEALZ_3058

741. adenylsuccinate lyase
   adenylo-succinate [zr20_c] + 0.01 zr20_ADSL1r_zr20_c upper bound [fraction_reaction] → fumarate [zr20_c] + AMP [zr20_c]
   Genes: zr20_MEALZ_2596

742. (s)-dihydroorotate:fumarate oxidoreductase
   dihydro-L-orotate [zr20_c] + 0.01 zr20_DHORDfum_zr20_c upper bound [fraction_reaction] + fumarate [zr20_c] → orotate [zr20_c] + succinate [zr20_c]
   Genes: zr20_MEALZ_0603

743. orotate phosphoribosyltransferase
   0.01 zr20_ORPT_zr20_c upper bound [fraction_reaction] + orotate [zr20_c] + 5-phospho-alpha-D-ribose 1-diphosphate [zr20_c] → orotidine-5'-phosphate [zr20_c] + diphosphate [zr20_c]
   Genes: zr20_MEALZ_0156

744. orotidine-5'-phosphate decarboxylase
   orotidine-5'-phosphate [zr20_c] + 0.01 zr20_OMPDC_zr20_c upper bound [fraction_reaction] + H+ [zr20_c] → UMP [zr20_c] + CO2 [zr20_c]
   Genes: zr20_MEALZ_0565

745. fumarate reductase (nadh)
   0.01 zr20_FRD_zr20_c upper bound [fraction_reaction] + NAD+ [zr20_c] + succinate [zr20_c] ⇌ 0.01 zr20_FRD_zr20_c lower bound [fraction_reaction] + fumarate [zr20_c] + H+ [zr20_c] + NADH [zr20_c]
   Genes: zr20_MEALZ_2679 and zr20_MEALZ_2680 and zr20_MEALZ_2682

746. fumarate hydratase
   0.01 zr20_FUM_zr20_c upper bound [fraction_reaction] + (S)-malate [zr20_c] ⇌ 0.01 zr20_FUM_zr20_c lower bound [fraction_reaction] + fumarate [zr20_c] + H2O [zr20_c]
   Genes: zr20_MEALZ_0281 or zr20_MEALZ_1827

747. succinyl-coa synthetase (adp-forming)
   0.01 zr20_SUCOAS_zr20_c upper bound [fraction_reaction] + ATP [zr20_c] + CoA [zr20_c] + succinate [zr20_c] ⇌ 0.01 zr20_SUCOAS_zr20_c lower bound [fraction_reaction] + ADP [zr20_c] + phosphate [zr20_c] + succinyl-CoA [zr20_c]
   Genes: zr20_MEALZ_3290 and zr20_MEALZ_3291

748. homoserine o-succinyltransferase
   0.01 zr20_HSST_zr20_c upper bound [fraction_reaction] + L-homoserine [zr20_c] + succinyl-CoA [zr20_c] → O-succinyl-L-homoserine [zr20_c] + CoA [zr20_c]
   Genes: zr20_MEALZ_3413

749. o-succinylhomoserine sulfhydrylase
   0.01 zr20_SHSL2_zr20_c upper bound [fraction_reaction] + hydrogen sulfide [zr20_c] + O-succinyl-L-homoserine [zr20_c] → H+ [zr20_c] + L-homocysteine [zr20_c] + succinate [zr20_c]
   Genes: zr20_MEALZ_1490

750. tetrahydrodipicolinate succinylase
   0.01 zr20_THDPS_zr20_c upper bound [fraction_reaction] + H2O [zr20_c] + (S)-2,3,4,5-tetrahydrodipicolinate [zr20_c] + succinyl-CoA [zr20_c] → CoA [zr20_c] + N-succinyl-2-amino-6-ketopimelate [zr20_c]
   Genes: zr20_MEALZ_1259

751. succinyldiaminopimelate transaminase
   N-succinyl-2-amino-6-ketopimelate [zr20_c] + 0.01 zr20_SDPTA_zr20_c upper bound [fraction_reaction] + L-glutamate [zr20_c] → 2-oxoglutarate [zr20_c] + N-succinyl-L,L-2,6-diaminopimelate [zr20_c]
   Genes: zr20_MEALZ_1260

752. aspartate aminotransferase
   oxaloacetate [zr20_c] + 0.01 zr20_ASPAT_zr20_c upper bound [fraction_reaction] + L-glutamate [zr20_c] ⇌ 0.01 zr20_ASPAT_zr20_c lower bound [fraction_reaction] + 2-oxoglutarate [zr20_c] + L-aspartate [zr20_c]
   Genes: zr20_MEALZ_0888

753. glutamate synthase
   0.01 zr20_GLUS_zr20_c upper bound [fraction_reaction] + 2-oxoglutarate [zr20_c] + 2 H+ [zr20_c] + NADPH [zr20_c] + ammonia [zr20_c] → H2O [zr20_c] + L-glutamate [zr20_c] + NADP+ [zr20_c]
   Genes: zr20_MEALZ_2968

754. aminoadipate aminotransferase
   2-oxoadipate [zr20_c] + L-glutamate [zr20_c] + 0.01 zr20_AATA_zr20_c upper bound [fraction_reaction] → 2-oxoglutarate [zr20_c] + L-2-aminoadipate [zr20_c]

755. glutamate synthase (nadph)
   0.01 zr20_GLUSy_zr20_c upper bound [fraction_reaction] + 2 L-glutamate [zr20_c] + NADP+ [zr20_c] ⇌ 0.01 zr20_GLUSy_zr20_c lower bound [fraction_reaction] + 2-oxoglutarate [zr20_c] + H+ [zr20_c] + L-glutamine [zr20_c] + NADPH [zr20_c]
   Genes: zr20_MEALZ_2968

756. homocitrate synthase
   0.01 zr20_HCITS_zr20_c upper bound [fraction_reaction] + acetyl-CoA [zr20_c] + 2-oxoglutarate [zr20_c] + H2O [zr20_c] → CoA [zr20_c] + H+ [zr20_c] + (R)-homocitrate [zr20_c]
   Genes: zr20_MEALZ_1360 or zr20_MEALZ_3024

757. methanogen homoaconitase
   (R)-homocitrate [zr20_c] + 0.01 zr20_HACONT_zr20_c upper bound [fraction_reaction] → cis-homoaconitate [zr20_c] + H2O [zr20_c]

758. homoaconitate hydratase
   cis-homoaconitate [zr20_c] + 0.01 zr20_HACNH_zr20_c upper bound [fraction_reaction] + H2O [zr20_c] → homoisocitrate [zr20_c]

759. homoisocitrate dehydrogenase
   0.01 zr20_HICITD_zr20_c upper bound [fraction_reaction] + homoisocitrate [zr20_c] + NAD+ [zr20_c] → 2-oxoadipate [zr20_c] + CO2 [zr20_c] + NADH [zr20_c]

760. aminodeoxychorismate synthase
   chorismate [zr20_c] + L-glutamine [zr20_c] + 0.01 zr20_ADCS_zr20_c upper bound [fraction_reaction] → 4-amino-4-deoxychorismate [zr20_c] + L-glutamate [zr20_c]
   Genes: zr20_MEALZ_2242

761. aminodeoxychorismate lyase
   4-amino-4-deoxychorismate [zr20_c] + 0.01 zr20_ADCL_zr20_c upper bound [fraction_reaction] → 4-aminobenzoate [zr20_c] + H+ [zr20_c] + pyruvate [zr20_c]
   Genes: zr20_MEALZ_2023 and zr20_MEALZ_2024

762. dihydropteroate synthase
   6-hydroxymethyl-dihydropterin diphosphate [zr20_c] + 0.01 zr20_DHPS2_zr20_c upper bound [fraction_reaction] + 4-aminobenzoate [zr20_c] → 7,8-dihydropteroate [zr20_c] + diphosphate [zr20_c]
   Genes: zr20_MEALZ_1627

763. dihydrofolate synthase
   7,8-dihydropteroate [zr20_c] + 0.01 zr20_DHFS_zr20_c upper bound [fraction_reaction] + ATP [zr20_c] + L-glutamate [zr20_c] → ADP [zr20_c] + 7,8-dihydrofolate [zr20_c] + H+ [zr20_c] + phosphate [zr20_c]
   Genes: zr20_MEALZ_1486

764. dihydrofolate reductase
   7,8-dihydrofolate [zr20_c] + 0.01 zr20_DHFR_zr20_c upper bound [fraction_reaction] + H+ [zr20_c] + NADPH [zr20_c] → NADP+ [zr20_c] + tetrahydrofolate [zr20_c]
   Genes: zr20_MEALZ_3832

765. acetolactate synthase
   2 pyruvate [zr20_c] + 0.01 zr20_ACLS_zr20_c upper bound [fraction_reaction] + H+ [zr20_c] → (S)-2-acetolactate [zr20_c] + CO2 [zr20_c]
   Genes: zr20_MEALZ_3315 and zr20_MEALZ_3316

766. ketol-acid reductoisomerase (2,3-dihydroxy-3-methylbutanoate)
   0.01 zr20_KARA1_zr20_c upper bound [fraction_reaction] + H+ [zr20_c] + NADPH [zr20_c] + (S)-2-acetolactate [zr20_c] → 2,3-dihydroxy-3-methylbutanoate [zr20_c] + NADP+ [zr20_c]
   Genes: zr20_MEALZ_3314

767. dihydroxy-acid dehydratase (2,3-dihydroxy-3-methylbutanoate)
   2,3-dihydroxy-3-methylbutanoate [zr20_c] + 0.01 zr20_DHAD1_zr20_c upper bound [fraction_reaction] → 3-methyl-2-oxobutanoate [zr20_c] + H2O [zr20_c]
   Genes: zr20_MEALZ_1795

768. branched-chain-amino-acid transaminase (valine forming)
   3-methyl-2-oxobutanoate [zr20_c] + 0.01 zr20_BCTA_val_zr20_c upper bound [fraction_reaction] + L-glutamate [zr20_c] → L-valine [zr20_c] + 2-oxoglutarate [zr20_c]
   Genes: zr20_MEALZ_2665

769. 2-isopropylmalate synthase
   0.01 zr20_IPPS_zr20_c upper bound [fraction_reaction] + 3-methyl-2-oxobutanoate [zr20_c] + acetyl-CoA [zr20_c] + H2O [zr20_c] → (2S)-2-isopropylmalate [zr20_c] + CoA [zr20_c] + H+ [zr20_c]
   Genes: zr20_MEALZ_3312

770. isopropylmalate isomerase
   (2R,3S)-3-isopropylmalate [zr20_c] + 0.01 zr20_IMDHT_zr20_c upper bound [fraction_reaction] ⇌ (2S)-2-isopropylmalate [zr20_c] + 0.01 zr20_IMDHT_zr20_c lower bound [fraction_reaction]
   Genes: zr20_MEALZ_3528 and zr20_MEALZ_3529

771. 3-methyl-2-oxobutanoate hydroxymethyltransferase
   0.01 zr20_MOHMT_zr20_c upper bound [fraction_reaction] + 3-methyl-2-oxobutanoate [zr20_c] + H2O [zr20_c] + 5,10-methylenetetrahydrofolate [zr20_c] → 2-dehydropantoate [zr20_c] + tetrahydrofolate [zr20_c]
   Genes: zr20_MEALZ_0667

772. 2-dehydropantoate 2-reductase
   2-dehydropantoate [zr20_c] + 0.01 zr20_DPR_zr20_c upper bound [fraction_reaction] + H+ [zr20_c] + NADPH [zr20_c] → (R)-pantoate [zr20_c] + NADP+ [zr20_c]
   Genes: zr20_MEALZ_0776 or zr20_MEALZ_2855

773. pantothenate synthase
   0.01 zr20_PANTS_zr20_c upper bound [fraction_reaction] + beta-alanine [zr20_c] + ATP [zr20_c] + (R)-pantoate [zr20_c] → (R)-pantothenate [zr20_c] + AMP [zr20_c] + H+ [zr20_c] + diphosphate [zr20_c]
   Genes: zr20_MEALZ_0666

774. pantothenate kinase
   0.01 zr20_PNTK_zr20_c upper bound [fraction_reaction] + ATP [zr20_c] + (R)-pantothenate [zr20_c] → D-4'-phosphopantothenate [zr20_c] + ADP [zr20_c] + H+ [zr20_c]
   Genes: zr20_MEALZ_1919

775. phosphopantothenate-cysteine ligase
   0.01 zr20_PPNCL2_zr20_c upper bound [fraction_reaction] + D-4'-phosphopantothenate [zr20_c] + CTP [zr20_c] + Lysteine [zr20_c] → R-4'-phosphopantothenoyl-Lysteine [zr20_c] + CMP [zr20_c] + H+ [zr20_c] + diphosphate [zr20_c]
   Genes: zr20_MEALZ_0130

776. phosphopantothenoylcysteine decarboxylase
   R-4'-phosphopantothenoyl-Lysteine [zr20_c] + 0.01 zr20_PPCDC_zr20_c upper bound [fraction_reaction] + H+ [zr20_c] → 4'-phosphopantetheine [zr20_c] + CO2 [zr20_c]
   Genes: zr20_MEALZ_0130

777. pantetheine-phosphate adenylyltransferase
   0.01 zr20_PTPATi_zr20_c upper bound [fraction_reaction] + ATP [zr20_c] + H+ [zr20_c] + 4'-phosphopantetheine [zr20_c] → dephospho-CoA [zr20_c] + diphosphate [zr20_c]
   Genes: zr20_MEALZ_0928

778. dephospho-coa kinase
   dephospho-CoA [zr20_c] + 0.01 zr20_DPCOAK_zr20_c upper bound [fraction_reaction] + ATP [zr20_c] → ADP [zr20_c] + CoA [zr20_c] + H+ [zr20_c]
   Genes: zr20_MEALZ_0681

779. acetolactate synthase (2-aceto-2-hydroxybutanoate forming)
   2-oxobutanoate [zr20_c] + 0.01 zr20_ACLS_2ahbut_zr20_c upper bound [fraction_reaction] + H+ [zr20_c] + pyruvate [zr20_c] → 2-aceto-2-hydroxy-butanoate [zr20_c] + CO2 [zr20_c]
   Genes: zr20_MEALZ_3315 and zr20_MEALZ_3316

780. ketol-acid reductoisomerase
   0.01 zr20_KARA2_zr20_c upper bound [fraction_reaction] + 2-aceto-2-hydroxy-butanoate [zr20_c] + H+ [zr20_c] + NADPH [zr20_c] → 2,3-dihydroxy-3-methylvalerate [zr20_c] + NADP+ [zr20_c]
   Genes: zr20_MEALZ_3314

781. dihydroxy-acid dehydratase (2,3-dihydroxy-3-methylpentanoate)
   2,3-dihydroxy-3-methylvalerate [zr20_c] + 0.01 zr20_DHAD2_zr20_c upper bound [fraction_reaction] → (S)-3-methyl-2-oxopentanoate [zr20_c] + H2O [zr20_c]
   Genes: zr20_MEALZ_1795

782. branched-chain-amino-acid transaminase
   (S)-3-methyl-2-oxopentanoate [zr20_c] + 0.01 zr20_BCTA_zr20_c upper bound [fraction_reaction] + L-glutamate [zr20_c] → L-isoleucine [zr20_c] + 2-oxoglutarate [zr20_c]
   Genes: zr20_MEALZ_2665

783. alanine dehydrogenase
   ammonia [zr20_c] + 0.01 zr20_ALAD_syn_zr20_c upper bound [fraction_reaction] + 2 H+ [zr20_c] + NADH [zr20_c] + pyruvate [zr20_c] → L-alanine [zr20_c] + H2O [zr20_c] + NAD+ [zr20_c]
   Genes: zr20_MEALZ_0530

784. alanine racemase
   0.01 zr20_ALAR_zr20_c upper bound [fraction_reaction] + L-alanine [zr20_c] ⇌ 0.01 zr20_ALAR_zr20_c lower bound [fraction_reaction] + D-alanine [zr20_c]
   Genes: zr20_MEALZ_2436

785. d-alanine--d-alanine ligase
   2 D-alanine [zr20_c] + 0.01 zr20_ALAALA_zr20_c upper bound [fraction_reaction] + ATP [zr20_c] → D-alanyl-D-alanine [zr20_c] + ADP [zr20_c] + H+ [zr20_c] + phosphate [zr20_c]
   Genes: zr20_MEALZ_3598

786. udp-n-acetylmuramoyl-tripeptide--d-alanyl-d- alanine ligase
   UDP-N-acetylmuramoyl-L-alanyl-D-glutamyl-meso-2,6-diaminopimelate [zr20_c] + 0.01 zr20_UAMTAAL_zr20_c upper bound [fraction_reaction] + D-alanyl-D-alanine [zr20_c] + ATP [zr20_c] → ADP [zr20_c] + H+ [zr20_c] + phosphate [zr20_c] + UDP-N-acetylmuramoyl-L-alanyl-D-glutamyl-meso-2,6-diaminopimelyl-D-alanyl-D-alanine [zr20_c]
   Genes: zr20_MEALZ_3605

787. 8-amino-7-oxononanoate synthase
   0.01 zr20_AOXSr_zr20_c upper bound [fraction_reaction] + H+ [zr20_c] + L-alanine [zr20_c] + pimeloyl-CoA [zr20_c] → 7-keto-8-aminopelargonate [zr20_c] + CO2 [zr20_c] + CoA [zr20_c]
   Genes: zr20_MEALZ_2320 or zr20_MEALZ_2457

788. udp-n-acetylmuramoyl-L-alanine synthetase
   UDP-N-alpha-D-acetylmuramate [zr20_c] + 0.01 zr20_UAMAS_zr20_c upper bound [fraction_reaction] + ATP [zr20_c] + L-alanine [zr20_c] → ADP [zr20_c] + H+ [zr20_c] + phosphate [zr20_c] + UDP-N-acetylmuramyl-L-Ala [zr20_c]
   Genes: zr20_MEALZ_3600

789. udp-n-acetylmuramoylalanine--D-glutamate ligase
   UDP-N-acetylmuramyl-L-Ala [zr20_c] + 0.01 zr20_UAMAGS_zr20_c upper bound [fraction_reaction] + ATP [zr20_c] + D-glutamate [zr20_c] → UDP-N-acetylmuramoyl-L-alanyl-D-glutamate [zr20_c] + ADP [zr20_c] + H+ [zr20_c] + phosphate [zr20_c]
   Genes: zr20_MEALZ_3603

790. udp-n-acetylmuramoylalanyl-d-glutamate--2, 6-diaminopimelate ligase
   0.01 zr20_UM3PL_zr20_c upper bound [fraction_reaction] + ATP [zr20_c] + meso-diaminopimelate [zr20_c] + UDP-N-acetylmuramoyl-L-alanyl-D-glutamate [zr20_c] → ADP [zr20_c] + H+ [zr20_c] + phosphate [zr20_c] + UDP-N-acetylmuramoyl-L-alanyl-D-glutamyl-meso-2,6-diaminopimelate [zr20_c]
   Genes: zr20_MEALZ_3606

791. dihydrodipicolinate synthase
   0.01 zr20_DHDPS_zr20_c upper bound [fraction_reaction] + L-aspartate-semialdehyde [zr20_c] + pyruvate [zr20_c] → (4S)-4-hydroxy-2,3,4,5-tetrahydro-(2S)-dipicolinate [zr20_c] + H2O [zr20_c] + H+ [zr20_c]
   Genes: zr20_MEALZ_1776 or zr20_MEALZ_2612

792. dihydrodipicolinate reductase (nadph)
   (4S)-4-hydroxy-2,3,4,5-tetrahydro-(2S)-dipicolinate [zr20_c] + 0.01 zr20_DHDPRy_zr20_c upper bound [fraction_reaction] + H+ [zr20_c] + NADPH [zr20_c] → (S)-2,3,4,5-tetrahydrodipicolinate [zr20_c] + H2O [zr20_c] + NADP+ [zr20_c]
   Genes: zr20_MEALZ_1881

793. lac dehydrogenase
   0.01 zr20_LDH_zr20_c upper bound [fraction_reaction] + H+ [zr20_c] + NADH [zr20_c] + pyruvate [zr20_c] → lactate [zr20_c] + NAD+ [zr20_c]
   Genes: zr20_MEALZ_0534

794. Lactate transport
   0.01 zr20_Lactex lower bound [fraction_reaction] + lactate [zr20_c] + H+ [zr20_c] → lactate [zr20_e] + H+ [zr20_e]

795. malic enzyme
   0.01 zr20_ME_zr20_c upper bound [fraction_reaction] + NADP+ [zr20_c] + (S)-malate [zr20_c] ⇌ 0.01 zr20_ME_zr20_c lower bound [fraction_reaction] + CO2 [zr20_c] + NADPH [zr20_c] + pyruvate [zr20_c]
   Genes: zr20_MEALZ_3220 or zr20_MEALZ_0534

796. pyruvate dehydrogenase
   0.01 zr20_PDH_zr20_c upper bound [fraction_reaction] + CoA [zr20_c] + NAD+ [zr20_c] + pyruvate [zr20_c] → acetyl-CoA [zr20_c] + CO2 [zr20_c] + NADH [zr20_c]
   Genes: zr20_MEALZ_1358 and zr20_MEALZ_1359

797. citrate synthase
   0.01 zr20_CS_zr20_c upper bound [fraction_reaction] + acetyl-CoA [zr20_c] + H2O [zr20_c] + oxaloacetate [zr20_c] → citrate [zr20_c] + CoA [zr20_c] + H+ [zr20_c]
   Genes: zr20_MEALZ_1360 or zr20_MEALZ_3024

798. aconitate hydratase
   citrate [zr20_c] + 0.01 zr20_ACONHT_zr20_c upper bound [fraction_reaction] ⇌ cis-aconitate [zr20_c] + 0.01 zr20_ACONHT_zr20_c lower bound [fraction_reaction] + H2O [zr20_c]
   Genes: zr20_MEALZ_0310 or zr20_MEALZ_3025

799. aconitate hydratase 1
   0.01 zr20_ACONHT_1_zr20_c upper bound [fraction_reaction] + cis-aconitate [zr20_c] + H2O [zr20_c] ⇌ D-threo-isocitrate [zr20_c] + 0.01 zr20_ACONHT_1_zr20_c lower bound [fraction_reaction]
   Genes: zr20_MEALZ_0310 or zr20_MEALZ_3025

800. isocitrate dehydrogenase nadp
   0.01 zr20_ICDHyr_zr20_c upper bound [fraction_reaction] + D-threo-isocitrate [zr20_c] + NADP+ [zr20_c] → 2-oxoglutarate [zr20_c] + CO2 [zr20_c] + NADPH [zr20_c]
   Genes: zr20_MEALZ_3844

801. l-2,4-diaminobutyric acid acetyltransferase
   L-2,4-diaminobutanoate [zr20_c] + 0.01 zr20_DABACT_zr20_c upper bound [fraction_reaction] + acetyl-CoA [zr20_c] → N-acetyl-L-2,4-diaminobutanoate [zr20_c] + CoA [zr20_c] + H+ [zr20_c]
   Genes: zr20_MEALZ_3250

802. l-ectoine synthase
   0.01 zr20_ECTS_zr20_c upper bound [fraction_reaction] + N-acetyl-L-2,4-diaminobutanoate [zr20_c] → ectoine [zr20_c] + H2O [zr20_c]
   Genes: zr20_MEALZ_3248

803. glucosamine-1-phosphate n-acetyltransferase
   D-glucosamine 1-phosphate [zr20_c] + 0.01 zr20_G1PACT_zr20_c upper bound [fraction_reaction] + acetyl-CoA [zr20_c] → N-acetyl-alpha-D-glucosamine 1-phosphate [zr20_c] + CoA [zr20_c] + H+ [zr20_c]
   Genes: zr20_MEALZ_0337

804. udp-n-acetylglucosamine diphosphorylase
   0.01 zr20_UAGDP_zr20_c upper bound [fraction_reaction] + N-acetyl-alpha-D-glucosamine 1-phosphate [zr20_c] + H+ [zr20_c] + UTP [zr20_c] → diphosphate [zr20_c] + UDP-N-acetyl-alpha-D-glucosamine [zr20_c]
   Genes: zr20_MEALZ_0337

805. udp-n-acetylglucosamine 1-carboxyvinyltransferase
   0.01 zr20_UAGCVT_zr20_c upper bound [fraction_reaction] + phosphoenolpyruvate [zr20_c] + UDP-N-acetyl-alpha-D-glucosamine [zr20_c] → UDP-N-acetyl-alpha-D-glucosamine-enolpyruvate [zr20_c] + phosphate [zr20_c]
   Genes: zr20_MEALZ_0638

806. udp-n-acetylenolpyruvoylglucosamine reductase
   0.01 zr20_UAPGR_zr20_c upper bound [fraction_reaction] + H+ [zr20_c] + NADPH [zr20_c] + UDP-N-acetyl-alpha-D-glucosamine-enolpyruvate [zr20_c] → NADP+ [zr20_c] + UDP-N-alpha-D-acetylmuramate [zr20_c]
   Genes: zr20_MEALZ_3599

807. malyl-coa lyase
   (S)-malyl-CoA [zr20_c] + 0.01 zr20_MCLA1_zr20_c upper bound [fraction_reaction] ⇌ 0.01 zr20_MCLA1_zr20_c lower bound [fraction_reaction] + acetyl-CoA [zr20_c] + glyoxylate [zr20_c]
   Genes: zr20_MEALZ_3217

808. phosphotransacetylase
   0.01 zr20_PTAr_zr20_c upper bound [fraction_reaction] + acetylphosphate [zr20_c] + CoA [zr20_c] ⇌ 0.01 zr20_PTAr_zr20_c lower bound [fraction_reaction] + acetyl-CoA [zr20_c] + phosphate [zr20_c]
   Genes: zr20_MEALZ_2342

809. serine acetyltransferase
   0.01 zr20_SERAT_zr20_c upper bound [fraction_reaction] + acetyl-CoA [zr20_c] + L-serine [zr20_c] → O-acetyl-L-serine [zr20_c] + CoA [zr20_c]
   Genes: zr20_MEALZ_2771

810. cysteine synthase
   O-acetyl-L-serine [zr20_c] + 0.01 zr20_CYSS_zr20_c upper bound [fraction_reaction] + hydrogen sulfide [zr20_c] → acetate [zr20_c] + H+ [zr20_c] + Lysteine [zr20_c]
   Genes: zr20_MEALZ_2249 or zr20_MEALZ_2402

811. glutamate--cysteine ligase
   0.01 zr20_GCL_zr20_c upper bound [fraction_reaction] + ATP [zr20_c] + Lysteine [zr20_c] + L-glutamate [zr20_c] → L-gamma-glutamylcysteine [zr20_c] + ADP [zr20_c] + H+ [zr20_c] + phosphate [zr20_c]
   Genes: zr20_MEALZ_2785

812. glyoxylate reductase
   0.01 zr20_GLXR_zr20_c upper bound [fraction_reaction] + glycolate [zr20_c] + NAD+ [zr20_c] ⇌ glyoxylate [zr20_c] + 0.01 zr20_GLXR_zr20_c lower bound [fraction_reaction] + H+ [zr20_c] + NADH [zr20_c]

813. serine-glyoxylate aminotransferase
   0.01 zr20_SGAT_zr20_c upper bound [fraction_reaction] + glyoxylate [zr20_c] + L-serine [zr20_c] → glycine [zr20_c] + hydroxypyruvate [zr20_c]
   Genes: zr20_MEALZ_3218

814. hydroxypyruvate reductase (nadh)
   hydroxypyruvate [zr20_c] + 0.01 zr20_HPYRRx_zr20_c upper bound [fraction_reaction] + H+ [zr20_c] + NADH [zr20_c] → D-glycerate [zr20_c] + NAD+ [zr20_c]
   Genes: zr20_MEALZ_1676 and zr20_MEALZ_1677 and zr20_MEALZ_1678

815. aromatic-amino-acid transaminase
   4-hydroxyphenylpyruvate [zr20_c] + 0.01 zr20_AATA1_zr20_c upper bound [fraction_reaction] + L-glutamate [zr20_c] → L-tyrosine [zr20_c] + 2-oxoglutarate [zr20_c]

816. acetylornithine delta-transaminase
   0.01 zr20_AOTA_zr20_c upper bound [fraction_reaction] + N-acetyl-L-glutamate 5-semialdehyde [zr20_c] + L-glutamate [zr20_c] → N-acetyl-L-ornithine [zr20_c] + 2-oxoglutarate [zr20_c]
   Genes: zr20_MEALZ_1798

817. ornithine transacetylase
   0.01 zr20_ORNTAC_zr20_c upper bound [fraction_reaction] + N-acetyl-L-ornithine [zr20_c] + L-glutamate [zr20_c] → N-acetyl-L-glutamate [zr20_c] + L-ornithine [zr20_c]
   Genes: zr20_MEALZ_0461

818. acetylglutamate kinase
   N-acetyl-L-glutamate [zr20_c] + 0.01 zr20_ACGK_zr20_c upper bound [fraction_reaction] + ATP [zr20_c] → N-acetylglutamyl-phosphate [zr20_c] + ADP [zr20_c]
   Genes: zr20_MEALZ_0133

819. n-acetyl-gamma-glutamyl-phosphate reductase
   0.01 zr20_AGGPR_zr20_c upper bound [fraction_reaction] + N-acetylglutamyl-phosphate [zr20_c] + H+ [zr20_c] + NADPH [zr20_c] → N-acetyl-L-glutamate 5-semialdehyde [zr20_c] + NADP+ [zr20_c] + phosphate [zr20_c]
   Genes: zr20_MEALZ_0550

820. ornithine carbamoyltransferase
   L-ornithine [zr20_c] + 0.01 zr20_OCBT_zr20_c upper bound [fraction_reaction] + carbamoyl-phosphate [zr20_c] → H+ [zr20_c] + Litrulline [zr20_c] + phosphate [zr20_c]
   Genes: zr20_MEALZ_1797

821. argininosuccinate synthase
   Litrulline [zr20_c] + 0.01 zr20_ARGSS_zr20_c upper bound [fraction_reaction] + ATP [zr20_c] + L-aspartate [zr20_c] → AMP [zr20_c] + H+ [zr20_c] + L-arginino-succinate [zr20_c] + diphosphate [zr20_c]
   Genes: zr20_MEALZ_2644

822. argininosuccinate lyase
   L-arginino-succinate [zr20_c] + 0.01 zr20_ARGSL_zr20_c upper bound [fraction_reaction] → L-arginine [zr20_c] + fumarate [zr20_c]
   Genes: zr20_MEALZ_3075

823. aspartate aminotransferase (lphe forming)
   2-oxo-3-phenylpropanoate [zr20_c] + 0.01 zr20_ASPAT1_zr20_c upper bound [fraction_reaction] + L-glutamate [zr20_c] → L-phenylalanine [zr20_c] + 2-oxoglutarate [zr20_c]
   Genes: zr20_MEALZ_0888

824. branched-chain-amino-acid transaminase (glutamate forming)
   4-methyl-2-oxopentanoate [zr20_c] + 0.01 zr20_BCTA_glu_zr20_c upper bound [fraction_reaction] + L-glutamate [zr20_c] → L-leucine [zr20_c] + 2-oxoglutarate [zr20_c]
   Genes: zr20_MEALZ_2665

825. diaminobutyrate--2-oxoglutarate transaminase
   0.01 zr20_DBTA_zr20_c upper bound [fraction_reaction] + L-aspartate-semialdehyde [zr20_c] + L-glutamate [zr20_c] → L-2,4-diaminobutanoate [zr20_c] + 2-oxoglutarate [zr20_c]
   Genes: zr20_MEALZ_3249 or zr20_MEALZ_3977

826. glutamate decarboxylase
   0.01 zr20_GDC_zr20_c upper bound [fraction_reaction] + H2O [zr20_c] + L-glutamate [zr20_c] → succinate semialdehyde [zr20_c] + CO2 [zr20_c] + H+ [zr20_c] + ammonium [zr20_c]

827. succinate-semialdehyde dehydrogenase
   0.01 zr20_SSAL_zr20_c upper bound [fraction_reaction] + H2O [zr20_c] + NAD+ [zr20_c] + succinate semialdehyde [zr20_c] → 2 H+ [zr20_c] + NADH [zr20_c] + succinate [zr20_c]
   Genes: zr20_MEALZ_1576 or zr20_MEALZ_3979

828. succinate-semialdehyde dehydrogenase 1
   0.01 zr20_SSAL1_zr20_c upper bound [fraction_reaction] + H2O [zr20_c] + NADP+ [zr20_c] + succinate semialdehyde [zr20_c] → 2 H+ [zr20_c] + NADPH [zr20_c] + succinate [zr20_c]
   Genes: zr20_MEALZ_1576 or zr20_MEALZ_3979

829. glutamate 5-kinase
   0.01 zr20_GLU5K_zr20_c upper bound [fraction_reaction] + ATP [zr20_c] + L-glutamate [zr20_c] → ADP [zr20_c] + L-glutamate-5-phosphate [zr20_c]
   Genes: zr20_MEALZ_2241 or zr20_MEALZ_3586

830. glutamate-5-semialdehyde dehydrogenase
   L-glutamate-5-phosphate [zr20_c] + 0.01 zr20_G5SD_zr20_c upper bound [fraction_reaction] + H+ [zr20_c] + NADPH [zr20_c] → L-glutamate gamma-semialdehyde [zr20_c] + NADP+ [zr20_c] + phosphate [zr20_c]
   Genes: zr20_MEALZ_0802 or zr20_MEALZ_1845

831. l-glutamate 5-semialdehyde dehydratase (spontaneous)
   L-glutamate gamma-semialdehyde [zr20_c] + 0.01 zr20_G5SADs_zr20_c upper bound [fraction_reaction] ⇌ (S)-1-pyrroline-5arboxylate [zr20_c] + 0.01 zr20_G5SADs_zr20_c lower bound [fraction_reaction] + H2O [zr20_c] + H+ [zr20_c]

832. pyrroline-5-carboxylate reductase
   0.01 zr20_P5CR_zr20_c upper bound [fraction_reaction] + 2 H+ [zr20_c] + NADH [zr20_c] + (S)-1-pyrroline-5arboxylate [zr20_c] → L-proline [zr20_c] + NAD+ [zr20_c]
   Genes: zr20_MEALZ_0136

833. glutamate racemase
   0.01 zr20_GLUR_zr20_c upper bound [fraction_reaction] + L-glutamate [zr20_c] → D-glutamate [zr20_c]

834. histidinol phosphate transaminase
   imidazole acetol-phosphate [zr20_c] + 0.01 zr20_HSTPTr_zr20_c upper bound [fraction_reaction] + L-glutamate [zr20_c] → 2-oxoglutarate [zr20_c] + L-histidinol-phosphate [zr20_c]
   Genes: zr20_MEALZ_0635 or zr20_MEALZ_2497

835. histidinol-phosphatase
   L-histidinol-phosphate [zr20_c] + 0.01 zr20_HISTP_zr20_c upper bound [fraction_reaction] + H2O [zr20_c] → histidinol [zr20_c] + phosphate [zr20_c]

836. histidinol dehydrogenase
   histidinol [zr20_c] + 0.01 zr20_HISTD_zr20_c upper bound [fraction_reaction] + H2O [zr20_c] + 2 NAD+ [zr20_c] ⇌ 0.01 zr20_HISTD_zr20_c lower bound [fraction_reaction] + 3 H+ [zr20_c] + L-histidine [zr20_c] + 2 NADH [zr20_c]
   Genes: zr20_MEALZ_0636

837. saccharopine dehydrogenase (nadp, lglu forming)
   0.01 zr20_SACCD1_zr20_c upper bound [fraction_reaction] + H+ [zr20_c] + L-glutamate [zr20_c] + NADPH [zr20_c] + (S)-2-amino-6-oxohexanoate [zr20_c] → L-saccharopine [zr20_c] + H2O [zr20_c] + NADP+ [zr20_c]

838. saccharopine dehydrogenase (nad, llys forming)
   0.01 zr20_SACCD2_zr20_c upper bound [fraction_reaction] + H2O [zr20_c] + L-saccharopine [zr20_c] + NAD+ [zr20_c] → 2-oxoglutarate [zr20_c] + H+ [zr20_c] + L-lysine [zr20_c] + NADH [zr20_c]

839. anthranilate synthase
   0.01 zr20_ANS_zr20_c upper bound [fraction_reaction] + chorismate [zr20_c] + L-glutamine [zr20_c] → anthranilate [zr20_c] + H+ [zr20_c] + L-glutamate [zr20_c] + pyruvate [zr20_c]
   Genes: (zr20_MEALZ_0150 and zr20_MEALZ_0151) or zr20_MEALZ_3554

840. anthranilate phosphoribosyltransferase
   anthranilate [zr20_c] + 0.01 zr20_ANPRT_zr20_c upper bound [fraction_reaction] + 5-phospho-alpha-D-ribose 1-diphosphate [zr20_c] → N-(5'-phosphoribosyl)-anthranilate [zr20_c] + diphosphate [zr20_c]
   Genes: zr20_MEALZ_0149 or (zr20_MEALZ_0150 and zr20_MEALZ_0151)

841. phosphoribosylanthranilate isomerase
   0.01 zr20_PRAI_zr20_c upper bound [fraction_reaction] + N-(5'-phosphoribosyl)-anthranilate [zr20_c] → 1-(oarboxyphenylamino)-1'-deoxyribulose-5'-phosphate [zr20_c]
   Genes: zr20_MEALZ_1482

842. indole-3-glycerol-phosphate synthase
   1-(oarboxyphenylamino)-1'-deoxyribulose-5'-phosphate [zr20_c] + 0.01 zr20_IGPS_zr20_c upper bound [fraction_reaction] + H+ [zr20_c] → (1S,2R)-1-C-(indol-3-yl)glycerol 3-phosphate [zr20_c] + CO2 [zr20_c] + H2O [zr20_c]
   Genes: zr20_MEALZ_0148

843. tryptophan synthase (indoleglycerol phosphate)
   0.01 zr20_TRPS1_zr20_c upper bound [fraction_reaction] + (1S,2R)-1-C-(indol-3-yl)glycerol 3-phosphate [zr20_c] + L-serine [zr20_c] → D-glyceraldehyde 3-phosphate [zr20_c] + H2O [zr20_c] + L-tryptophan [zr20_c]
   Genes: zr20_MEALZ_1483 and zr20_MEALZ_1484

844. transketolase 1
   0.01 zr20_TKT1_zr20_c upper bound [fraction_reaction] + D-glyceraldehyde 3-phosphate [zr20_c] + D-sedoheptulose 7-phosphate [zr20_c] → D-xylulose 5-phosphate [zr20_c] + D-ribose 5-phosphate [zr20_c]
   Genes: zr20_MEALZ_3951

845. Pentose-5-phosphate 3-epimerase
   D-xylulose 5-phosphate [zr20_c] + 0.01 zr20_PPE_zr20_c upper bound [fraction_reaction] → D-ribulose 5-phosphate [zr20_c]
   Genes: zr20_MEALZ_3997

846. arabinose-5-phosphate isomerase
   D-ribulose 5-phosphate [zr20_c] + 0.01 zr20_A5PISO_zr20_c upper bound [fraction_reaction] → D-arabinose 5-phosphate [zr20_c]
   Genes: zr20_MEALZ_0644

847. arabinose phosphatase
   0.01 zr20_ARP_zr20_c upper bound [fraction_reaction] + D-arabinose 5-phosphate [zr20_c] + H2O [zr20_c] → D-arabinose [zr20_c] + phosphate [zr20_c]

848. 2-dehydro-3-deoxyphosphooctonate aldolase
   0.01 zr20_KDOPS_zr20_c upper bound [fraction_reaction] + D-arabinose 5-phosphate [zr20_c] + H2O [zr20_c] + phosphoenolpyruvate [zr20_c] → 3-deoxy-D-manno-octulosonate 8-phosphate [zr20_c] + phosphate [zr20_c]
   Genes: zr20_MEALZ_1362 or zr20_MEALZ_1461

849. 3-deoxy-manno-octulosonate-8-phosphatase
   3-deoxy-D-manno-octulosonate 8-phosphate [zr20_c] + 0.01 zr20_KDOPP_zr20_c upper bound [fraction_reaction] + H2O [zr20_c] → 3-deoxy-D-manno-octulosonate [zr20_c] + phosphate [zr20_c]
   Genes: zr20_MEALZ_0645

850. 3-deoxy-manno-octulosonate cytidylyltransferase
   3-deoxy-D-manno-octulosonate [zr20_c] + 0.01 zr20_KDOCT2_zr20_c upper bound [fraction_reaction] + CTP [zr20_c] → CMP-3-deoxy-D-manno-octulosonate [zr20_c] + diphosphate [zr20_c]
   Genes: zr20_MEALZ_1558

851. 3,4-dihydroxy-2-butanone-4-phosphate synthase
   0.01 zr20_DB4PS_zr20_c upper bound [fraction_reaction] + D-ribulose 5-phosphate [zr20_c] → 1-deoxy-L-glycero-tetrulose 4-phosphate [zr20_c] + formate [zr20_c] + H+ [zr20_c]
   Genes: zr20_MEALZ_2917

852. 6,7-dimethyl-8-ribityllumazine synthase
   5-amino-6-(D-ribitylamino)uracil [zr20_c] + 0.01 zr20_DLDLBT_zr20_c upper bound [fraction_reaction] + 1-deoxy-L-glycero-tetrulose 4-phosphate [zr20_c] → 6,7-dimethyl-8-(1-D-ribityl)lumazine [zr20_c] + 2 H2O [zr20_c] + H+ [zr20_c] + phosphate [zr20_c]
   Genes: zr20_MEALZ_2916

853. riboflavin synthase
   0.01 zr20_RIBFS_zr20_c upper bound [fraction_reaction] + 2 6,7-dimethyl-8-(1-D-ribityl)lumazine [zr20_c] + H+ [zr20_c] → 5-amino-6-(D-ribitylamino)uracil [zr20_c] + riboflavin [zr20_c]
   Genes: zr20_MEALZ_2918

854. riboflavin kinase
   0.01 zr20_RBFK_zr20_c upper bound [fraction_reaction] + ATP [zr20_c] + riboflavin [zr20_c] → ADP [zr20_c] + FMN [zr20_c] + H+ [zr20_c]
   Genes: zr20_MEALZ_3584

855. fad synthetase
   0.01 zr20_FMNAT_zr20_c upper bound [fraction_reaction] + ATP [zr20_c] + FMN [zr20_c] + H+ [zr20_c] → FAD [zr20_c] + diphosphate [zr20_c]
   Genes: zr20_MEALZ_3584

856. fmn reductase (nad(p)h)
   0.01 zr20_FMNRx_zr20_c upper bound [fraction_reaction] + FMN [zr20_c] + 2 H+ [zr20_c] + NADH [zr20_c] → FMNH2 [zr20_c] + NAD+ [zr20_c]
   Genes: zr20_MEALZ_1802

857. 5,6-dimethylbenzimidazole synthase
   0.01 zr20_DMBZIDS_zr20_c upper bound [fraction_reaction] + FMNH2 [zr20_c] + oxygen [zr20_c] → 5,6-dimethylbenzimidazole [zr20_c] + D-erythrose 4-phosphate [zr20_c] + dialurate [zr20_c]
   Genes: zr20_MEALZ_0954

858. phospho-2-dehydro-3-deoxyheptonate aldolase
   0.01 zr20_DPHS_zr20_c upper bound [fraction_reaction] + D-erythrose 4-phosphate [zr20_c] + H2O [zr20_c] + phosphoenolpyruvate [zr20_c] → 3-deoxy-D-arabino-heptulosonate-7-phosphate [zr20_c] + phosphate [zr20_c]
   Genes: zr20_MEALZ_0160

859. 3-dehydroquinate synthase
   3-deoxy-D-arabino-heptulosonate-7-phosphate [zr20_c] + 0.01 zr20_DHQS_zr20_c upper bound [fraction_reaction] → 3-dehydroquinate [zr20_c] + phosphate [zr20_c]

860. 3-dehydroquinate dehydratase
   0.01 zr20_DQDH_zr20_c upper bound [fraction_reaction] + 3-dehydroquinate [zr20_c] → 3-dehydroshikimate [zr20_c] + H2O [zr20_c]
   Genes: zr20_MEALZ_2296

861. shikimate dehydrogenase
   0.01 zr20_SKDH_zr20_c upper bound [fraction_reaction] + 3-dehydroshikimate [zr20_c] + H+ [zr20_c] + NADPH [zr20_c] → shikimate [zr20_c] + NADP+ [zr20_c]
   Genes: zr20_MEALZ_3465

862. shikimate kinase
   0.01 zr20_SKK_zr20_c upper bound [fraction_reaction] + ATP [zr20_c] + shikimate [zr20_c] → ADP [zr20_c] + H+ [zr20_c] + shikimate-3-phosphate [zr20_c]

863. 3-enolpyruvylshikimate-5-phosphate synthetase
   shikimate-3-phosphate [zr20_c] + 0.01 zr20_PSCVT_zr20_c upper bound [fraction_reaction] + phosphoenolpyruvate [zr20_c] → 5-enolpyruvyl-shikimate-3-phosphate [zr20_c] + phosphate [zr20_c]
   Genes: zr20_MEALZ_2495

864. chorismate synthase
   5-enolpyruvyl-shikimate-3-phosphate [zr20_c] + 0.01 zr20_CHORS_zr20_c upper bound [fraction_reaction] → chorismate [zr20_c] + phosphate [zr20_c]
   Genes: zr20_MEALZ_1552

865. chorismate mutase
   0.01 zr20_CHRM_zr20_c upper bound [fraction_reaction] + chorismate [zr20_c] → prephenate [zr20_c]
   Genes: zr20_MEALZ_2498

866. prephenate dehydrogenase
   0.01 zr20_PPND_zr20_c upper bound [fraction_reaction] + NAD+ [zr20_c] + prephenate [zr20_c] → 4-hydroxyphenylpyruvate [zr20_c] + CO2 [zr20_c] + NADH [zr20_c]
   Genes: zr20_MEALZ_2496

867. prephenate dehydratase
   0.01 zr20_PPNDH_zr20_c upper bound [fraction_reaction] + H+ [zr20_c] + prephenate [zr20_c] → 2-oxo-3-phenylpropanoate [zr20_c] + CO2 [zr20_c] + H2O [zr20_c]
   Genes: zr20_MEALZ_2498

868. transaldolase
   0.01 zr20_TALA_zr20_c upper bound [fraction_reaction] + D-erythrose 4-phosphate [zr20_c] + D-fructose 6-phosphate [zr20_c] → D-sedoheptulose 7-phosphate [zr20_c] + D-glyceraldehyde 3-phosphate [zr20_c]
   Genes: zr20_MEALZ_3948

869. transketolase 2
   0.01 zr20_TKT2_zr20_c upper bound [fraction_reaction] + D-fructose 6-phosphate [zr20_c] + D-glyceraldehyde 3-phosphate [zr20_c] → D-xylulose 5-phosphate [zr20_c] + D-erythrose 4-phosphate [zr20_c]
   Genes: zr20_MEALZ_3951

870. d-xylulose 5-phosphate phosphoketolase
   0.01 zr20_X5PPKT_zr20_c upper bound [fraction_reaction] + D-xylulose 5-phosphate [zr20_c] + phosphate [zr20_c] ⇌ 0.01 zr20_X5PPKT_zr20_c lower bound [fraction_reaction] + acetylphosphate [zr20_c] + D-glyceraldehyde 3-phosphate [zr20_c] + H2O [zr20_c]
   Genes: zr20_MEALZ_2572 or zr20_MEALZ_2852

871. acetate kinase
   acetylphosphate [zr20_c] + 0.01 zr20_ACKr_zr20_c upper bound [fraction_reaction] + ADP [zr20_c] → acetate [zr20_c] + ATP [zr20_c]
   Genes: zr20_MEALZ_2853

872. formate dehydrogenase
   0.01 zr20_FDH_zr20_c upper bound [fraction_reaction] + formate [zr20_c] + NAD+ [zr20_c] → CO2 [zr20_c] + NADH [zr20_c]
   Genes: (zr20_MEALZ_0215 and zr20_MEALZ_0216 and zr20_MEALZ_0217) or (zr20_MEALZ_1882 and zr20_MEALZ_1883)

873. 3-hexulose-6-phosphate synthase
   0.01 zr20_HPS_zr20_c upper bound [fraction_reaction] + D-ribulose 5-phosphate [zr20_c] + formaldehyde [zr20_c] → hexulose 6-phosphate [zr20_c]
   Genes: zr20_MEALZ_3953 or zr20_MEALZ_1912

874. 3-hexulose-6-phosphate isomerase
   hexulose 6-phosphate [zr20_c] + 0.01 zr20_HPI_zr20_c upper bound [fraction_reaction] → D-fructose 6-phosphate [zr20_c]
   Genes: zr20_MEALZ_3952

875. atp:d-fructose 6-phosphotransferase
   beta-D-fructofuranose [zr20_c] + 0.01 zr20_ABFPT_zr20_c upper bound [fraction_reaction] + ATP [zr20_c] ⇌ D-fructose 6-phosphate [zr20_c] + 0.01 zr20_ABFPT_zr20_c lower bound [fraction_reaction] + ADP [zr20_c] + H+ [zr20_c]
   Genes: zr20_MEALZ_0616

876. glutamine-fructose-6-phosphate transaminase
   0.01 zr20_GF6PTA_zr20_c upper bound [fraction_reaction] + D-fructose 6-phosphate [zr20_c] + L-glutamine [zr20_c] → D-glucosamine 6-phosphate [zr20_c] + L-glutamate [zr20_c]
   Genes: zr20_MEALZ_0338

877. phosphoglucosamine mutase
   0.01 zr20_PGAMT_zr20_c upper bound [fraction_reaction] + D-glucosamine 6-phosphate [zr20_c] → D-glucosamine 1-phosphate [zr20_c]
   Genes: zr20_MEALZ_1810

878. glucosamine kinase
   0.01 zr20_GSPK_zr20_c upper bound [fraction_reaction] + D-glucosamine 1-phosphate [zr20_c] + H2O [zr20_c] ⇌ D-glucosamine [zr20_c] + 0.01 zr20_GSPK_zr20_c lower bound [fraction_reaction] + phosphate [zr20_c]

879. pyrophosphate-fructose 6-phosphate 1-phosphotransferase
   0.01 zr20_PFK_ppi_zr20_c upper bound [fraction_reaction] + D-fructose 6-phosphate [zr20_c] + diphosphate [zr20_c] ⇌ 0.01 zr20_PFK_ppi_zr20_c lower bound [fraction_reaction] + fructose-1,6-bisphosphate [zr20_c] + H+ [zr20_c] + phosphate [zr20_c]
   Genes: zr20_MEALZ_3302

880. glucose-6-phosphate isomerase
   0.01 zr20_PGI_zr20_c upper bound [fraction_reaction] + D-fructose 6-phosphate [zr20_c] ⇌ 0.01 zr20_PGI_zr20_c lower bound [fraction_reaction] + D-glucose 6-phosphate [zr20_c]
   Genes: zr20_MEALZ_0104

881. glucose 6-phosphate dehydrogenase
   0.01 zr20_G6PDH2r_zr20_c upper bound [fraction_reaction] + D-glucose 6-phosphate [zr20_c] + NADP+ [zr20_c] → 6-phospho D-glucono-1,5-lactone [zr20_c] + H+ [zr20_c] + NADPH [zr20_c]
   Genes: zr20_MEALZ_4018 or zr20_MEALZ_3918

882. 6-phosphogluconolactonase
   0.01 zr20_PGL_zr20_c upper bound [fraction_reaction] + 6-phospho D-glucono-1,5-lactone [zr20_c] + H2O [zr20_c] → 6-phospho D-gluconate [zr20_c] + H+ [zr20_c]
   Genes: zr20_MEALZ_3856

883. 6-phosphogluconate dehydratase
   0.01 zr20_EDD_zr20_c upper bound [fraction_reaction] + 6-phospho D-gluconate [zr20_c] → 2-dehydro-3-deoxy-D-gluconate-6-phosphate [zr20_c] + H2O [zr20_c]
   Genes: zr20_MEALZ_1363

884. 2-dehydro-3-deoxy-phosphogluconate aldolase
   0.01 zr20_EDA_zr20_c upper bound [fraction_reaction] + 2-dehydro-3-deoxy-D-gluconate-6-phosphate [zr20_c] + H+ [zr20_c] → pyruvate-B [zr20_c] + D-glyceraldehyde 3-phosphate [zr20_c]
   Genes: zr20_MEALZ_1362

Subsystem: Transport